Nucleotide interconversion in Streptococcus agalactiae MRI Z1 204
Subsystem of AGORA2 Streptococcus agalactiae MRI Z1 204, a genome-scale metabolic model of Streptococcus agalactiae MRI Z1 204, version 2.01. It holds 70 reactions and 49 genes.

1. 2,3-Cyclic UMP 3-nucleotidohydrolase, EC 3.1.4.16
   2,3-cyclic UMP(1-) + Water → 3-UMP(2-) + proton  (cytosol)
   Genes: SAG0117_RS0102150 or WP_000033934.1
   MetaNetX MNXR34

2. 2,3-Cyclic CMP 3-nucleotidohydrolase, EC 3.1.4.16
   2,3-Cyclic CMP + Water → 3-cmp + proton  (cytosol)
   Genes: SAG0117_RS0102150 or WP_000033934.1
   MetaNetX MNXR35

3. 2,3-Cyclic AMP 3-nucleotidohydrolase, EC 3.1.4.16
   2,3-Cyclic AMP + Water → 3-AMP(2-) + proton  (cytosol)
   Genes: SAG0117_RS0102150 or WP_000033934.1
   MetaNetX MNXR36

4. 2,3-Cyclic GMP 3-nucleotidohydrolase, EC 3.1.4.16
   2,3-Cyclic GMP + Water → 3-GMP + proton  (cytosol)
   Genes: SAG0117_RS0102150 or WP_000033934.1
   MetaNetX MNXR37

5. Adenylate Kinase, EC 2.7.4.3
   AMP + ATP ⇌ 2 ADP  (cytosol)
   Genes: 1154841.3.632_17.peg
   Rhea 12976; KEGG R00127; MetaNetX MNXR95450

6. Adentylate Kinase (GTP), EC 2.7.4.10, 2.7.4.4
   AMP + GTP ⇌ ADP + GDP  (cytosol)
   Genes: 1154841.3.632_17.peg
   MetaNetX MNXR95452

7. Adenylate Cyclase, EC 4.6.1.1
   ATP → 3,5-cyclic AMP(1-) + Diphosphate  (cytosol)
   Genes: (WP_000149079.1 or SAG0117_RS0103405) or (SAG0117_RS0103405 or WP_000149079.1)
   Rhea 15392; KEGG R00089; MetaNetX MNXR95444

8. ADPribose Diphosphatase, EC 3.6.1.13
   ADPribose + Water → AMP + 2 proton + alpha-D-Ribose 5-phosphate  (cytosol)
   Genes: SAG0117_RS0109225 or QOR44_RS07540
   MetaNetX MNXR95480

9. 3, 5-Bisphosphate Nucleotidase, EC 3.1.3.7, 3.1.3.97
   Water + adenosine 3,5-bismonophosphate(4-) → AMP + hydrogenphosphate  (cytosol)
   Rhea 10043; KEGG R00188; MetaNetX MNXR96321

10. ATPcytidine 5-Phosphotransferase, EC 2.7.1.213, 2.7.1.48
   ATP + Cytidine → ADP + CMP + proton  (cytosol)
   Genes: SAG0117_RS0104705 or udk
   Rhea 24677; KEGG R00513; MetaNetX MNXR97041

11. cytidine kinase (GTP), EC 2.7.1.213, 2.7.1.48
   Cytidine + GTP → CMP + GDP + proton  (cytosol)
   Genes: SAG0117_RS0104705 or udk
   Rhea 28165; KEGG R00517; MetaNetX MNXR97042

12. Cytidylate Kinase (CMP), EC 2.7.4.14, 2.7.4.25
   ATP + CMP ⇌ ADP + CDP  (cytosol)
   Genes: SAG0117_RS0106730 or WP_001084715.1
   Rhea 11603; KEGG R00512; MetaNetX MNXR97047

13. adenylate kinase (CTP)
   AMP + CTP ⇌ ADP + CDP  (cytosol)
   Genes: 1154841.3.632_17.peg

14. Nucleoside-Diphosphate Kinase (ATP:CDP), EC 2.7.4.6
   ATP + CDP ⇌ ADP + CTP  (cytosol)
   Genes: SAG0117_RS0104340 or ndk
   Rhea 25240; KEGG R00570; MetaNetX MNXR101936

15. ribonucleoside-triphosphate reductase (CTP), EC 1.17.4.2
   CTP + Reduced thioredoxin → dCTP + Water + Oxidized thioredoxin  (cytosol)
   Genes: SAG0117_RS0107495
   KEGG R02022; MetaNetX MNXR104076

16. adenylate kinase (dCTP)
   AMP + dCTP ⇌ ADP + dCDP  (cytosol)
   Genes: 1154841.3.632_17.peg

17. Cytidylate Kinase (dCMP), EC 2.7.4.13, 2.7.4.14, 2.7.4.25
   ATP + dCMP ⇌ ADP + dCDP  (cytosol)
   Genes: WP_001084715.1 or SAG0117_RS0106730
   Rhea 25097; KEGG R01665; MetaNetX MNXR97053

18. Nucleoside-Diphosphate Kinase (ATP:dCDP), EC 2.7.4.6
   ATP + dCDP ⇌ ADP + dCTP  (cytosol)
   Genes: SAG0117_RS0104340 or ndk
   Rhea 27681; KEGG R02326; MetaNetX MNXR101939

19. Ribonucleoside-Diphosphate Reductase (CDP), EC 1.17.4.1
   CDP + Reduced thioredoxin → dCDP + Water + Oxidized thioredoxin  (cytosol)
   Genes: (SAG0117_RS0108020 or SAG0117_RS0104745) and (SAG0117_RS0108015 or SAG0117_RS0102145) and (SAG0117_RS0104740 or SAG0117_RS0108010)
   KEGG R02024; MetaNetX MNXR104064

20. Deoxyuridine Kinase (ATP:Deoxyuridine), EC 2.7.1.145, 2.7.1.21
   ATP + Deoxyuridine → ADP + dUMP + proton  (cytosol)
   Genes: QOR44_RS05390 or SAG0117_RS0103490
   Rhea 28209; KEGG R02099; MetaNetX MNXR97817

21. Thymidylate Synthase, EC 2.1.1.45
   dUMP + 5,10-Methylenetetrahydrofolate → 7,8-Dihydrofolate + dTMP  (cytosol)
   Genes: 1154841.3.162_20.peg
   KEGG R02101; MetaNetX MNXR104889

22. DTMP Kinase, EC 2.7.4.12, 2.7.4.13, 2.7.4.9
   ATP + dTMP → ADP + dTDP  (cytosol)
   Genes: SAG0117_RS0109390 or WP_000715592.1
   Rhea 13520; KEGG R02094; MetaNetX MNXR97804

23. adenylate kinase (dTTP)
   AMP + dTTP ⇌ ADP + dTDP  (cytosol)
   Genes: 1154841.3.632_17.peg

24. Nucleoside-Diphosphate Kinase (ATP:dTDP), EC 2.7.4.6
   ATP + dTDP ⇌ ADP + dTTP  (cytosol)
   Genes: SAG0117_RS0104340 or ndk
   Rhea 27685; KEGG R02093; MetaNetX MNXR101937

25. ATP:dUMP Phosphotransferase, EC 3.2.1.18
   ATP + dUMP ⇌ ADP + dUDP  (cytosol)
   Genes: gmk or SAG0117_RS0102580
   MetaNetX MNXR70065

26. adenylate kinase (dUTP)
   AMP + dUTP ⇌ ADP + dUDP  (cytosol)
   Genes: 1154841.3.632_17.peg

27. Nucleoside-Diphosphate Kinase (ATP:dUDP), EC 2.7.4.6
   ATP + dUDP ⇌ ADP + dUTP  (cytosol)
   Genes: SAG0117_RS0104340 or ndk
   Rhea 28585; KEGG R02331; MetaNetX MNXR101938

28. Deoxyuridine Phosphorylase, EC 2.4.2.1, 2.4.2.2, 2.4.2.3, 2.4.2.4
   Deoxyuridine + hydrogenphosphate ⇌ 2-Deoxy-D-ribose 1-phosphate + uracil  (cytosol)
   Genes: (SAG0117_RS0101505 or SAG0117_RS0101515) or (WP_000173383.1 or WP_017771248.1)
   Rhea 22827; KEGG R02484; MetaNetX MNXR97818

29. Nucleoside-Diphosphate Kinase (ATP:GDP), EC 2.7.4.6
   ATP + GDP ⇌ ADP + GTP  (cytosol)
   Genes: SAG0117_RS0104340 or ndk
   Rhea 27689; KEGG R00330; MetaNetX MNXR96119

30. Nucleoside-Diphosphate Kinase (ATP:DIDP), EC 2.7.4.6
   ATP + dIDP ⇌ ADP + dITP(4-)  (cytosol)
   Genes: ndk
   Rhea 30942; KEGG R03530; MetaNetX MNXR101934

31. Nucleoside-Diphosphate Kinase (ATP:UDP), EC 2.7.4.6
   ATP + UDP ⇌ ADP + UTP  (cytosol)
   Genes: 1154841.3.860_16.peg
   Rhea 25101; KEGG R00156; MetaNetX MNXR101935

32. CTP Synthase (NH3), EC 6.3.4.2
   ATP + Ammonium + UTP → ADP + CTP + 2 proton + hydrogenphosphate  (cytosol)
   Genes: SAG0117_RS0107815 or (WP_000514054.1 or SAG0117_RS0107725)
   Rhea 16600; KEGG R00571; MetaNetX MNXR96944

33. UTPcytidine 5-phosphotransferase, EC 2.7.1.48
   Cytidine + UTP → CMP + proton + UDP  (cytosol)
   Genes: SAG0117_RS0104705 or udk
   MetaNetX MNXR73672

34. ribonucleoside-triphosphate reductase (UTP), EC 1.17.4.2
   Reduced thioredoxin + UTP → dUTP + Water + Oxidized thioredoxin  (cytosol)
   Genes: SAG0117_RS0107495
   KEGG R02023; MetaNetX MNXR104079

35. Uridine triphosphate:AMP phosphotransferase, EC 2.7.4.10
   AMP + UTP ⇌ ADP + UDP  (cytosol)
   Genes: 1154841.3.632_17.peg
   MetaNetX MNXR73615

36. ATP:nucleoside-phosphate phosphotransferase
   ATP + Nucleoside phosphate ⇌ ADP + Nucleoside diphosphate  (cytosol)
   Genes: gmk or SAG0117_RS0102580

37. 5-Nucleotidase (AMP), EC 3.1.3.5
   AMP + Water → Adenosine + hydrogenphosphate  (cytosol)
   Genes: SAG0117_RS0100760
   Rhea 29378; KEGG R00183; MetaNetX MNXR102037

38. Adenosine Kinase, EC 2.7.1.20, 2.7.1.74
   Adenosine + ATP → ADP + AMP + proton  (cytosol)
   Genes: SAG0117_RS0109015 or WP_000930248.1
   Rhea 20827; KEGG R00185; MetaNetX MNXR95456

39. Purine-Nucleoside Phosphorylase (Adenosine), EC 2.4.2.1
   Adenosine + hydrogenphosphate ⇌ Adenine + alpha-D-Ribose 1-phosphate  (cytosol)
   Genes: (SAG0117_RS0101505 or SAG0117_RS0101515) or (WP_000173383.1 or WP_017771248.1)
   Rhea 27645; KEGG R01561; MetaNetX MNXR103343

40. Purine-Nucleoside Phosphorylase (Xanthosine), EC 2.4.2.-, 2.4.2.1
   hydrogenphosphate + xanthosine ⇌ alpha-D-Ribose 1-phosphate + Xanthine  (cytosol)
   Genes: (SAG0117_RS0101515 or SAG0117_RS0101505) or (WP_000173383.1 or WP_017771248.1)
   Rhea 27641; KEGG R02297; MetaNetX MNXR103349

41. Ribonucleoside-Diphosphate Reductase (ADP), EC 1.17.4.1
   ADP + Reduced thioredoxin → dADP + Water + Oxidized thioredoxin  (cytosol)
   Genes: (SAG0117_RS0104745 or SAG0117_RS0108020) and (SAG0117_RS0108015 or SAG0117_RS0102145) and (SAG0117_RS0108010 or SAG0117_RS0104740)
   KEGG R02017; MetaNetX MNXR104060

42. adenylate kinase (dATP)
   AMP + dATP ⇌ ADP + dADP  (cytosol)
   Genes: 1154841.3.632_17.peg

43. guanylate kinase (GMPdATP), EC 2.7.4.8
   dATP + GMP ⇌ dADP + GDP  (cytosol)
   Genes: gmk or SAG0117_RS0102580
   MetaNetX MNXR69139

44. Nucleoside-Diphosphate Kinase (ATP:dADP), EC 2.7.4.6
   ATP + dADP ⇌ ADP + dATP  (cytosol)
   Genes: SAG0117_RS0104340 or ndk
   Rhea 27677; KEGG R01137; MetaNetX MNXR101940

45. ATP:AMP Phosphotransferase Ec:2.7.4.11
   ATP + dAMP(2-) ⇌ ADP + dADP  (cytosol)
   Genes: SAG0117_RS0103230 or WP_001050420.1
   MetaNetX MNXR68634

46. Ribonucleoside-Diphosphate Reductase (GDP), EC 1.17.4.1
   GDP + Reduced thioredoxin → dGDP + Water + Oxidized thioredoxin  (cytosol)
   Genes: (SAG0117_RS0108010 or SAG0117_RS0104740) and (SAG0117_RS0102145 or SAG0117_RS0108015) and (SAG0117_RS0108020 or SAG0117_RS0104745)
   KEGG R02019; MetaNetX MNXR104062

47. adenylate kinase (dGTP)
   AMP + dGTP ⇌ ADP + dGDP  (cytosol)
   Genes: 1154841.3.632_17.peg

48. Deoxyguanylate Kinase (dGMP:ATP), EC 2.7.4.12, 2.7.4.13, 2.7.4.8
   ATP + dGMP ⇌ ADP + dGDP  (cytosol)
   Genes: (SAG0117_RS0102580 or gmk) or (gmk or SAG0117_RS0102580)
   Rhea 12700; KEGG R02090; MetaNetX MNXR97320

49. Nucleoside-Diphosphate Kinase (ATP:dGDP), EC 2.7.4.6
   ATP + dGDP ⇌ ADP + dGTP  (cytosol)
   Genes: SAG0117_RS0104340 or ndk
   Rhea 27693; KEGG R01857; MetaNetX MNXR96118

50. Nucleoside triphosphate tripolyhydrolase, EC 3.1.5.1
   dGTP + Water → Deoxyguanosine + triphosphate(5-)  (cytosol)
   Genes: SAG0117_RS0106100
   MetaNetX MNXR69563

51. ATP:Deoxyguanosine 5-Phosphotransferase, EC 2.7.1.113
   ATP + Deoxyguanosine → ADP + dGMP + proton  (cytosol)
   Genes: ((WP_000909526.1 or SAG0117_RS0101010) and SAG0117_RS0101010) or SAG0117_RS0101010
   MetaNetX MNXR1527

52. 5-Nucleotidase (dGMP), EC 3.1.3.5, 3.1.3.89
   dGMP + Water → Deoxyguanosine + hydrogenphosphate  (cytosol)
   Genes: SAG0117_RS0100760
   Rhea 29382; KEGG R01968; MetaNetX MNXR102038

53. adenylate kinase (Inorganic triphosphate), EC 2.7.4.3
   AMP + triphosphate(5-) ⇌ ADP + Diphosphate  (cytosol)
   Genes: WP_001050420.1 or SAG0117_RS0103230
   MetaNetX MNXR480

54. Ribonucleoside-Diphosphate Reductase (UDP), EC 1.17.4.1
   Reduced thioredoxin + UDP → dUDP + Water + Oxidized thioredoxin  (cytosol)
   Genes: (SAG0117_RS0102145 or SAG0117_RS0108015) and (SAG0117_RS0104740 or SAG0117_RS0108010) and (SAG0117_RS0104745 or SAG0117_RS0108020)
   KEGG R02018; MetaNetX MNXR104066

55. ribonucleoside-triphosphate reductase (ATP), EC 1.17.4.2
   ATP + Reduced thioredoxin → dATP + Water + Oxidized thioredoxin  (cytosol)
   Genes: SAG0117_RS0107495
   KEGG R02014; MetaNetX MNXR104070

56. ribonucleoside-triphosphate reductase (GTP), EC 1.17.4.2
   GTP + Reduced thioredoxin → dGTP + Water + Oxidized thioredoxin  (cytosol)
   Genes: SAG0117_RS0107495
   KEGG R02020; MetaNetX MNXR104073

57. Thymidine Kinase (ATP:Thymidine), EC 2.7.1.145, 2.7.1.21
   ATP + Thymidine → ADP + dTMP + proton  (cytosol)
   Genes: QOR44_RS05390 or SAG0117_RS0103490
   KEGG R01567; MetaNetX MNXR104885

58. UMP Kinase, EC 2.7.4.14, 2.7.4.22, 2.7.4.4
   ATP + UMP ⇌ ADP + UDP  (cytosol)
   Genes: (WP_001050420.1 or SAG0117_RS0103230) or (gmk or SAG0117_RS0102580)
   KEGG R00158; MetaNetX MNXR105118

59. Adenylosuccinate Synthase, EC 6.3.4.4
   L-aspartate + GTP + IMP → N6-(1,2-Dicarboxyethyl)-AMP + GDP + 2 proton + hydrogenphosphate  (cytosol)
   Genes: 1154841.3.204.peg
   Rhea 15756; KEGG R01135; MetaNetX MNXR95495

60. ITPcytidine 5-phosphotransferase, EC 2.7.4.14
   Cytidine + ITP(3-) → CMP + proton + IDP(3-)  (cytosol)
   Genes: WP_001084715.1 or SAG0117_RS0106730
   MetaNetX MNXR73711

61. Nucleoside-Diphosphate Kinase (ATP:IDP), EC 2.7.4.6
   ATP + IDP(3-) ⇌ ADP + ITP(3-)  (cytosol)
   Genes: SAG0117_RS0104340 or ndk
   Rhea 30350; KEGG R00722; MetaNetX MNXR101941

62. Deoxyadenosine Deaminase, EC 3.5.4.4
   2-deoxyadenosine + Water + proton → Deoxyinosine + Ammonium  (cytosol)
   Genes: WP_000189639.1 or SAG0117_RS0105975
   Rhea 28193; KEGG R02556; MetaNetX MNXR97076

63. Deoxyadenosine Kinase, EC 2.7.1.145, 2.7.1.74, 2.7.1.76
   ATP + 2-deoxyadenosine → ADP + dAMP(2-) + proton  (cytosol)
   Genes: (WP_000909526.1 or SAG0117_RS0101010) and SAG0117_RS0101010
   Rhea 23455; KEGG R02089; MetaNetX MNXR97079

64. 5-Nucleotidase (dAMP), EC 3.1.3.5, 3.1.3.89
   dAMP(2-) + Water → 2-deoxyadenosine + hydrogenphosphate  (cytosol)
   Genes: SAG0117_RS0100760
   Rhea 29374; KEGG R02088; MetaNetX MNXR102036

65. Guanylate Kinase (GMP:ATP), EC 2.7.4.8
   ATP + GMP ⇌ ADP + GDP  (cytosol)
   Genes: (gmk or SAG0117_RS0102580) or (gmk or SAG0117_RS0102580)
   Rhea 20783; KEGG R00332; MetaNetX MNXR100144

66. GMP Reductase, EC 1.7.1.7
   GMP + 2 proton + Nicotinamide adenine dinucleotide phosphate - reduced → IMP + Nicotinamide adenine dinucleotide phosphate + Ammonium  (cytosol)
   Genes: 1154841.3.676.peg
   Rhea 17188; KEGG R01134; MetaNetX MNXR100382

67. IMP Dehydrogenase, EC 1.1.1.205
   Water + IMP + Nicotinamide adenine dinucleotide → proton + Nicotinamide adenine dinucleotide - reduced + Xanthosine 5-phosphate  (cytosol)
   Genes: 1154841.3.798_19.peg
   Rhea 11711; KEGG R01130; MetaNetX MNXR100830

68. GMP Synthase, EC 6.3.5.2
   ATP + L-glutamine + Water + Xanthosine 5-phosphate → AMP + L-glutamate + GMP + 2 proton + Diphosphate  (cytosol)
   Genes: 1154841.3.1407_17.peg
   Rhea 11683; KEGG R01231; MetaNetX MNXR100384

69. 5-Nucleotidase (GMP), EC 3.1.3.5
   GMP + Water → Guanosine + hydrogenphosphate  (cytosol)
   Genes: SAG0117_RS0100760
   Rhea 27717; KEGG R01227; MetaNetX MNXR100381

70. 5-Nucleotidase (XMP), EC 3.1.3.5
   Water + Xanthosine 5-phosphate → hydrogenphosphate + xanthosine  (cytosol)
   Genes: SAG0117_RS0100760
   Rhea 28533; KEGG R02719; MetaNetX MNXR102029